Generic genome-scale metabolic model of Homo sapiens (vttresearch/Comp2GPR): Glycosylphosphatidylinositol (GPI)-anchor biosynthesis
Organism: Homo sapiens
34 reactions and 25 genes.
The model file names no subsystems; reactions are grouped by the subsystem or pathway that their identifiers have in BiGG, VMH, KEGG or MetaCyc, so a group may be only a fragment of its pathway.

reaction | equation | compartment | EC | gene rule | PMID
phosphatidylinositol N-acetylglucosaminyltransferase (PI pool) | PI pool + UDP-N-acetylglucosamine → H+ + N-acetyl-D-glucosaminylphosphatidylinositol + UDP | endoplasmic reticulum | 2.4.1.198 | (PIGQ and PIGH and PIGC and PIGA) or PYURF or PIGP or PIGY | -
phosphatidylinositol glycan anchor biosynthesis class L | H2O + N-acetyl-D-glucosaminylphosphatidylinositol → 6-(alpha-D-glucosaminyl)-1-phosphatidyl-1D-myo-inositol + acetate | endoplasmic reticulum | 3.5.1.89 | PIGL | -
phosphatidylinositol glycan anchor biosynthesis class W | 6-(alpha-D-glucosaminyl)-1-phosphatidyl-1D-myo-inositol + palmitoyl-CoA → CoA + glucosaminyl-acylphosphatidylinositol | endoplasmic reticulum | 2.3.-.- | PIGW | -
dolichyl-phosphate-D-mannose to dolichyl-phosphate conversion | dolichyl-phosphate-D-mannose + glucosaminyl-acylphosphatidylinositol → dolichyl-phosphate + H+ + mgacpail heparan sulfate | endoplasmic reticulum | 2.4.1.- | PIGM and PIGX | -
phosphatidylinositol glycan anchor biosynthesis class V | dolichyl-phosphate-D-mannose + mgacpail heparan sulfate → dolichyl-phosphate + H+ + m2gacpail heparan sulfate | endoplasmic reticulum | 2.4.1.- | PIGV | -
phosphatidylinositol glycan anchor biosynthesis class B | dolichyl-phosphate-D-mannose + m2gacpail heparan sulfate → dolichyl-phosphate + H+ + m3gacpail heparan sulfate | endoplasmic reticulum | 2.4.1.- | PIGB | -
m3gacpail heparan sulfate to 1,2-diacylglycerol-LD-PE pool conversion | m3gacpail heparan sulfate + PE-LD pool → 1,2-diacylglycerol-LD-PE pool + em3gacpail heparan sulfate | endoplasmic reticulum | - | PIGF or PIGO or PIGG | -
em3gacpail heparan sulfate to 1,2-diacylglycerol-LD-PE pool conversion | em3gacpail heparan sulfate + PE-LD pool → 1,2-diacylglycerol-LD-PE pool + emem2gacpail heparan sulfate | endoplasmic reticulum | - | PIGF or PIGG | -
phosphatidylinositol glycan anchor biosynthesis class N | emem2gacpail heparan sulfate + PE-LD pool → 1,2-diacylglycerol-LD-PE pool + gpi heparan sulfate | endoplasmic reticulum | 2.7.-.- | PIGN | -
H8 Mannosyltransferase, Endoplasmic Reticulum | dolichyl-phosphate-D-mannose + gpi heparan sulfate → dolichyl-phosphate + H+ + Mannosyl-3-(Phosphoethanolaminyl-Mannosyl)-Glucosaminyl-Acylphosphatidylinositol (M4A) | endoplasmic reticulum | 2.4.1.- | PIGZ | 15208306
H8 Mannosyltransferase, Endoplasmic Reticulum | dolichyl-phosphate-D-mannose + gpi heparan sulfate → dolichyl-phosphate + H+ + Mannosyl-3-(Phosphoethanolaminyl-Mannosyl)-Glucosaminyl-Acylphosphatidylinositol (M4A)) | endoplasmic reticulum | 2.4.1.- | PIGZ | 15208306
M4A Transamidase, Endoplasmic Reticulum | glycophosphatidylinositol-(GPI)-anchored-protein-precursor + Mannosyl-3-(Phosphoethanolaminyl-Mannosyl)-Glucosaminyl-Acylphosphatidylinositol (M4A)) → gpi_sig + Mannosyl-3-(Phosphoethanolaminyl-Mannosyl)-Glucosaminyl-Acylphosphatidylinositol-Protein (M4A) | endoplasmic reticulum | 1.4.3.14 | PIGS and PIGU and PIGK and GPAA1 | 10727241, 11483512, 12802054, 15208306, 9356492, 9468317
glycophosphatidylinositol... to gpi_prot heparan sulfate conversion | glycophosphatidylinositol-(GPI)-anchored-protein-precursor + gpi heparan sulfate → gpi_prot heparan sulfate + gpi_sig | endoplasmic reticulum | 2.6.1.- | PIGS and PIGU and PIGT and PIGK and GPAA1 | -
post-GPI attachment to proteins inositol deacylase (gpi_prot heparan sulfate) | gpi_prot heparan sulfate + H2O → dgpi_prot heparan sulfate + H+ + palmitate | endoplasmic reticulum | 3.1.-.- | PGAP1 | -
phosphatidylinositol glycan anchor biosynthesis class N | em3gacpail heparan sulfate + PE-LD pool → 1,2-diacylglycerol-LD-PE pool + em2emgacpail heparan sulfate | endoplasmic reticulum | 2.7.-.- | PIGN | -
phosphatidylinositol glycan anchor biosynthesis class Z | dolichyl-phosphate-D-mannose + em2emgacpail heparan sulfate → dolichyl-phosphate + H+ + mem2emgacpail heparan sulfate | endoplasmic reticulum | 2.4.1.- | PIGZ | -
M4B Phosphoethanolaminyl Transferase, Endoplasmic Reticulum | mem2emgacpail heparan sulfate + PE-LD pool → 1,2-diacylglycerol-LD-PE pool + Mannosyl-3-(Phosphoethanolaminyl-Mannosyl)-Glucosaminyl-Acylphosphatidylinositol (M4A)) | endoplasmic reticulum | - | PIGF and PIGG | 15208306, 15632136
glycophosphatidylinositol-(GPI)-anchored-protein-precursor to gpi_sig conversion | glycophosphatidylinositol-(GPI)-anchored-protein-precursor + mem2emgacpail heparan sulfate → gpi_sig + mem2emgacpail_prot heparan sulfate | endoplasmic reticulum | 2.6.1.- | PIGS and PIGU and PIGT and PIGK and GPAA1 | -
em2emgacpail heparan sulfate to 1,2-diacylglycerol-LD-PE pool conversion | em2emgacpail heparan sulfate + PE-LD pool → 1,2-diacylglycerol-LD-PE pool + gpi heparan sulfate | endoplasmic reticulum | - | PIGF or PIGG | -
em2emgacpail heparan sulfate to em2emgacpail_prot heparan sulfate conversion | em2emgacpail heparan sulfate + glycophosphatidylinositol-(GPI)-anchored-protein-precursor → em2emgacpail_prot heparan sulfate + gpi_sig | endoplasmic reticulum | 2.6.1.- | PIGS and PIGU and PIGT and PIGK and GPAA1 | -
post-GPI attachment to proteins inositol deacylase | em2emgacpail_prot heparan sulfate + H2O → dem2emgacpail_prot heparan sulfate + H+ + palmitate | endoplasmic reticulum | 3.1.-.- | PGAP1 | -
phosphatidylinositol glycan anchor biosynthesis class N (m3gacpail heparan sulfate) | m3gacpail heparan sulfate + PE-LD pool → 1,2-diacylglycerol-LD-PE pool + m2emgacpail heparan sulfate | endoplasmic reticulum | 2.7.-.- | PIGN | -
phosphatidylinositol glycan anchor biosynthesis class Z | dolichyl-phosphate-D-mannose + m2emgacpail heparan sulfate → dolichyl-phosphate + H+ + m3emgacpail heparan sulfate | endoplasmic reticulum | 2.4.1.- | PIGZ | -
m3emgacpail heparan sulfate to 1,2-diacylglycerol-LD-PE pool conversion | m3emgacpail heparan sulfate + PE-LD pool → 1,2-diacylglycerol-LD-PE pool + mem2emgacpail heparan sulfate | endoplasmic reticulum | - | PIGF or PIGO or PIGG | -
m2emgacpail heparan sulfate to 1,2-diacylglycerol-LD-PE pool conversion | m2emgacpail heparan sulfate + PE-LD pool → 1,2-diacylglycerol-LD-PE pool + em2emgacpail heparan sulfate | endoplasmic reticulum | - | PIGF or PIGO or PIGG | -
glycophosphatidylinositol-(GPI)-anchored-protein-precursor to gpi_sig conversion | glycophosphatidylinositol-(GPI)-anchored-protein-precursor + m3gacpail heparan sulfate → gpi_sig + m3gacpail_prot heparan sulfate | endoplasmic reticulum | 2.6.1.- | PIGS and PIGU and PIGT and PIGK and GPAA1 | -
phosphatidylinositol glycan anchor biosynthesis class N (m2gacpail heparan sulfate) | m2gacpail heparan sulfate + PE-LD pool → 1,2-diacylglycerol-LD-PE pool + memgacpail heparan sulfate | endoplasmic reticulum | 2.7.-.- | PIGN | -
phosphatidylinositol glycan anchor biosynthesis class B | dolichyl-phosphate-D-mannose + memgacpail heparan sulfate → dolichyl-phosphate + H+ + m2emgacpail heparan sulfate | endoplasmic reticulum | 2.4.1.- | PIGB | -
phosphatidylinositol glycan anchor biosynthesis class N (mgacpail heparan sulfate) | mgacpail heparan sulfate + PE-LD pool → 1,2-diacylglycerol-LD-PE pool + emgacpail heparan sulfate | endoplasmic reticulum | 2.7.-.- | PIGN | -
phosphatidylinositol glycan anchor biosynthesis class V | dolichyl-phosphate-D-mannose + emgacpail heparan sulfate → dolichyl-phosphate + H+ + memgacpail heparan sulfate | endoplasmic reticulum | 2.4.1.- | PIGV | -
glycoprotein-phosphatidylinositol phosphatidohydrolase | 6-(alpha-D-glucosaminyl)-1-phosphatidyl-1D-myo-inositol + H2O → 6-(alpha-D-glucosaminyl)-1D-myo-inositol + 2 H+ + phosphatidate-LD-PI pool | endoplasmic reticulum | 3.1.4.50 | GPLD1 | -
phosphatidylinositol N-acetylglucosaminyltransferase (PI pool) | PI pool + UDP-N-acetylglucosamine → H+ + N-acetyl-D-glucosaminylphosphatidylinositol + UDP | cytosol | 2.4.1.198 | (PIGQ and PIGH and PIGC and PIGA) or PYURF or PIGP or PIGY | -
phosphatidylinositol glycan anchor biosynthesis class L | H2O + N-acetyl-D-glucosaminylphosphatidylinositol → 6-(alpha-D-glucosaminyl)-1-phosphatidyl-1D-myo-inositol + acetate | cytosol | 3.5.1.89 | PIGL | -
phosphatidylinositol glycan anchor biosynthesis class W | 6-(alpha-D-glucosaminyl)-1-phosphatidyl-1D-myo-inositol + palmitoyl-CoA → CoA + glucosaminyl-acylphosphatidylinositol | cytosol | 2.3.-.- | PIGW | -

Genes: PIGZ, PIGS, PIGU, PIGK, GPAA1, PIGF, PIGG, PIGQ, PIGH, PIGC, PIGA, PYURF, PIGP, PIGY, PIGL, PIGW, GPLD1, PIGM, PIGX, PIGV, PIGB, PIGN, PIGO, PIGT, PGAP1